BA (cumbof/muODE): sucrose degradation I (sucrose phosphotransferase)
Organism: an organism or community that the file does not name
3 reactions and 1 gene.

1. ATP:D-fructose 6-phosphotransferase, EC 2.7.1.1, 2.7.1.2
   ATP + D-Fructose -> H+ + ADP + D-fructose-6-phosphate  (cytosol)
   Genes: AP009256_1_995

2. ATP:D-fructose 6-phosphotransferase, EC 2.7.1.1, 2.7.1.2
   ATP + D-Fructose -> H+ + ADP + 6-O-phosphonato-beta-D-fructofuranose  (cytosol)
   Genes: AP009256_1_995

3. ATP:D-fructose 6-phosphotransferase, EC 2.7.1.1, 2.7.1.2
   ATP + FRUCTOSE -> H+ + ADP + 6-O-phosphonato-beta-D-fructofuranose  (cytosol)
   Genes: AP009256_1_995